One subsystem of Achromobacter xylosoxidans PCF1_G1388 (cristalzucsd/Achromobacter_xylosoxidans), a genome-scale metabolic model of Achromobacter xylosoxidans: 14 reactions and 12 genes.
The model file names no subsystems; reactions are grouped by the subsystem or pathway that their identifiers have in BiGG, VMH, KEGG or MetaCyc, so a group may be only a fragment of its pathway.

- 2 Undecaprenyl-diphospho-N-acetylmuramoyl-(N-acetylglucosamine)-L-ala-D-glu-meso-2,6-diaminopimeloyl-D-ala-D-ala [cytoplasm] → 2 H+ [cytoplasm] + Two linked disacharide pentapeptide murein units (uncrosslinked, middle of chain) [periplasm] + 2 Undecaprenyl diphosphate [cytoplasm]. Murein polymerizing transglycosylase, encoded by (fig|222.277.peg.3157 and fig|222.277.peg.3381) or (fig|222.277.peg.1838 and fig|222.277.peg.3157) or (fig|222.277.peg.204 and fig|222.277.peg.3157) or (fig|222.277.peg.4111 and fig|222.277.peg.3157). MetaNetX MNXR143249.
- Two linked disacharide pentapeptide murein units (uncrosslinked, middle of chain) [periplasm] + Undecaprenyl-diphospho-N-acetylmuramoyl-(N-acetylglucosamine)-L-ala-D-glu-meso-2,6-diaminopimeloyl-D-ala-D-ala [cytoplasm] → H+ [cytoplasm] + Undecaprenyl diphosphate [cytoplasm] + Three linked disacharide pentapeptide murein units (uncrosslinked, middle of chain) [periplasm]. Murein polymerizing transglycosylase 2 (three linked units), encoded by (fig|222.277.peg.3157 and fig|222.277.peg.3381) or (fig|222.277.peg.1838 and fig|222.277.peg.3157) or (fig|222.277.peg.204 and fig|222.277.peg.3157) or (fig|222.277.peg.4111 and fig|222.277.peg.3157). MetaNetX MNXR143250.
- Three linked disacharide pentapeptide murein units (uncrosslinked, middle of chain) → Three disacharide linked murein units (pentapeptide crosslinked tetrapeptide (A2pm->D-ala) tetrapeptide corsslinked tetrapeptide (A2pm->D-ala)) (middle of chain) + 2 D-Alanine in the periplasm. Murein crosslinking transpeptidase 1A:(A2pm->D-ala) (periplasm), encoded by (fig|222.277.peg.4302 and fig|222.277.peg.3161 and fig|222.277.peg.1838) or (fig|222.277.peg.4302 and fig|222.277.peg.3161 and fig|222.277.peg.4111). MetaNetX MNXR143205.
- H2O + Three disacharide linked murein units (pentapeptide crosslinked tetrapeptide (A2pm->D-ala) tetrapeptide corsslinked tetrapeptide (A2pm->D-ala)) (middle of chain) → D-Alanine + Three disacharide linked murein units (tetrapeptide crosslinked tetrapeptide (A2pm->D-ala) & tetrapeptide corsslinked tetrapeptide (A2pm->D-ala)) (middle of chain) in the periplasm. Murein D,D-carboxypeptidase (murein5px4px4p) (periplasm) (EC 3.4.16.4), encoded by fig|222.277.peg.5364 or fig|222.277.peg.5128 or fig|222.277.peg.5128 or fig|222.277.peg.4302 or fig|222.277.peg.4193. MetaNetX MNXR143207.
- Two linked disacharide pentapeptide murein units (uncrosslinked, middle of chain) + H2O → Two linked disacharide pentapeptide and tetrapeptide murein units (uncrosslinked, middle of chain) + D-Alanine in the periplasm. Murein D,D-carboxypeptidase (murein5p5p) (periplasm) (EC 3.4.16.4), encoded by fig|222.277.peg.5364 or fig|222.277.peg.5128 or fig|222.277.peg.5128 or fig|222.277.peg.4302 or fig|222.277.peg.4193. MetaNetX MNXR101431.
- H2O + Two linked disacharide pentapeptide and tetrapeptide murein units (uncrosslinked, middle of chain) → Two linked disacharide tetrapeptide murein units (uncrosslinked, middle of chain) + D-Alanine in the periplasm. Murein D,D-carboxypeptidase (murein5p4p) (periplasm) (EC 3.4.16.4), encoded by fig|222.277.peg.5364 or fig|222.277.peg.5128 or fig|222.277.peg.5128 or fig|222.277.peg.4302 or fig|222.277.peg.4193. MetaNetX MNXR143208.
- H2O + Two linked disacharide tetrapeptide murein units (uncrosslinked, middle of chain) → D-Alanine + Two linked disacharide tetrapeptide and tripeptide murein units (uncrosslinked, middle of chain) in the periplasm. Murein L,D-carboxypeptidase (murein4p4p) (periplasm) (EC 3.4.17.13), encoded by fig|222.277.peg.1098 or fig|222.277.peg.858. MetaNetX MNXR143238.
- H2O + Two linked disacharide tetrapeptide and tripeptide murein units (uncrosslinked, middle of chain) → Two linked disacharide tripeptide murein units (uncrosslinked, middle of chain) + D-Alanine in the periplasm. Murein L,D-carboxypeptidase (murein4p3p) (periplasm) (EC 3.4.17.13), encoded by fig|222.277.peg.1098 or fig|222.277.peg.858. MetaNetX MNXR143240.
- Two linked disacharide pentapeptide murein units (uncrosslinked, middle of chain) + H2O → D-Alanyl-D-alanine + Two linked disacharide pentapeptide and tripeptide murein units (uncrosslinked, middle of chain) in the periplasm. Murein L,D-carboxypeptidase (murein5p5p) (periplasm) (EC 3.4.17.13), encoded by fig|222.277.peg.1098 or fig|222.277.peg.858. MetaNetX MNXR143239.
- H2O + Two linked disacharide pentapeptide and tripeptide murein units (uncrosslinked, middle of chain) → D-Alanine + Two linked disacharide tetrapeptide and tripeptide murein units (uncrosslinked, middle of chain) in the periplasm. Murein D,D-carboxypeptidase (murein5p3p) (periplasm) (EC 3.4.16.4), encoded by fig|222.277.peg.5364 or fig|222.277.peg.5128 or fig|222.277.peg.5128 or fig|222.277.peg.4302 or fig|222.277.peg.4193. MetaNetX MNXR143209.
- Two linked disacharide pentapeptide murein units (uncrosslinked, middle of chain) → Two disacharide linked murein units, pentapeptide crosslinked tetrapeptide (A2pm->D-ala) (middle of chain) + D-Alanine in the periplasm. Murein crosslinking transpeptidase 1A:(A2pm->D-ala) (periplasm), encoded by (fig|222.277.peg.4302 and fig|222.277.peg.3161 and fig|222.277.peg.1838) or (fig|222.277.peg.4302 and fig|222.277.peg.3161 and fig|222.277.peg.4111). MetaNetX MNXR101426.
- H2O + Two disacharide linked murein units, pentapeptide crosslinked tetrapeptide (A2pm->D-ala) (middle of chain) → Two disacharide linked murein units, tetrapeptide corsslinked tetrapeptide (A2pm->D-ala) (middle of chain) + D-Alanine in the periplasm. Murein D,D-carboxypeptidase (murein5px4p) (periplasm) (EC 3.4.16.4), encoded by fig|222.277.peg.5364 or fig|222.277.peg.4193 or fig|222.277.peg.5128 or fig|222.277.peg.5364 or fig|222.277.peg.4193 or fig|222.277.peg.5364 or fig|222.277.peg.4193. MetaNetX MNXR143206.
- H2O + Two disacharide linked murein units, pentapeptide crosslinked tetrapeptide (A2pm->D-ala) (middle of chain) → Two disacharide linked murein units, tripeptide crosslinked tetrapeptide (A2pm->D-ala) (middle of chain) + D-Alanyl-D-alanine in the periplasm. Murein L,D-carboxypeptidase (murein5px4p) (periplasm) (EC 3.4.17.13), encoded by fig|222.277.peg.1098 or fig|222.277.peg.858. MetaNetX MNXR143237.
- H2O + Two disacharide linked murein units, pentapeptide corsslinked tripeptide (A2pm->A2pm) (middle of chain) → D-Alanyl-D-alanine + Two disacharide linked murein units, tripeptide crosslinked tripeptide (A2pm->A2pm) (middle of chain) in the periplasm. Murein L,D-carboxypeptidase (murein5px3p) (periplasm) (EC 3.4.17.13), encoded by fig|222.277.peg.1098 or fig|222.277.peg.858. MetaNetX MNXR143241.

Genes: fig|222.277.peg.5364, fig|222.277.peg.4193, fig|222.277.peg.5128, fig|222.277.peg.3157, fig|222.277.peg.3381, fig|222.277.peg.1838, fig|222.277.peg.204, fig|222.277.peg.4111, fig|222.277.peg.4302, fig|222.277.peg.1098, fig|222.277.peg.858, fig|222.277.peg.3161

Subsystem: Murein Biosynthesis